One subsystem of output_orthofinder_from_IAI1 (PaulineGHG/aucomana), a genome-scale metabolic model of an organism or community that the file does not name: 7 reactions and 16 genes.

1. dihydro-orotase
   (S)-dihydroorotate + H2O ⇌ H+ + N-carbamoyl-L-aspartate  (cytosol)
   Genes: CP000802_1_1179

2. aspartate carbamoyltransferase
   L-aspartate + carbamoyl phosphate ⇌ H+ + phosphate + N-carbamoyl-L-aspartate  (cytosol)
   Genes: (CP000802_1_4500) or (CP000802_1_4499)

3. asparagine synthetase B
   L-glutamine + H2O → L-glutamate + ammonium  (cytosol)
   Genes: (CP000802_1_2153) or (CP000802_1_3408) or (CP000802_1_3409) or (CP000802_1_1599) or (CP000802_1_0035) or (CP000802_1_2151) or (CP000802_1_2644) or (CP000802_1_0036) or (CP000802_1_2915) or (CP000802_1_0716)

4. orotate phosphoribosyltransferase
   orotidine 5'-phosphate + diphosphate ⇌ 5-phospho-α-D-ribose 1-diphosphate + orotate  (cytosol)
   Genes: CP000802_1_3853

5. orotidine-5'-phosphate decarboxylase
   H+ + orotidine 5'-phosphate → CO2 + UMP  (cytosol)
   Genes: CP000802_1_1386

6. carbamoyl phosphate synthetase small subunit, glutamine amidotransferase
   2 ATP + hydrogencarbonate + ammonium → 2 ADP + phosphate + carbamoyl phosphate + 2 H+  (cytosol)
   Genes: (CP000802_1_0035) or (CP000802_1_0036)

7. dihydro-orotate oxidase, FMN-linked
   fumarate + (S)-dihydroorotate → orotate + succinate  (cytosol)
   Genes: CP000802_1_1050

Genes: CP000802_1_4500, CP000802_1_4499, CP000802_1_1179, CP000802_1_2153, CP000802_1_3408, CP000802_1_3409, CP000802_1_1599, CP000802_1_0035, CP000802_1_2151, CP000802_1_2644, CP000802_1_0036, CP000802_1_2915, CP000802_1_0716, CP000802_1_3853, CP000802_1_1386, CP000802_1_1050

Subsystem: UMP biosynthesis II